One subsystem of Lactobacillus plantarum strain CIF17AN2 (Tjmoutinho/Lactobacillus), a genome-scale metabolic model of Lactiplantibacillus plantarum: 3 reactions and 5 genes.
The model file names no subsystems; reactions are grouped by the subsystem or pathway that their identifiers have in BiGG, VMH, KEGG or MetaCyc, so a group may be only a fragment of its pathway.

1. 4-hydroxy-5-phenyltetrahydro-1,3-oxazin-2-one:NAD+ oxidoreductase, EC 1.1.1.1
   NAD + 4-Hydroxy-5-phenyltetrahydro-1,3-oxazin-2-one ⇌ NADH + H+ + 5-Phenyl-1,3-oxazinane-2,4-dione  (cytosol)
   Genes: 1590_._344_._peg_._1008 or 1590_._344_._peg_._1068 or 1590_._344_._peg_._1928 or 1590_._344_._peg_._480 or 1590_._344_._peg_._74

2. alcophosphamide:NAD+ oxidoreductase, EC 1.1.1.1
   NADH + H+ + Aldophosphamide ⇌ NAD + Alcophosphamide  (cytosol)
   Genes: 1590_._344_._peg_._1008 or 1590_._344_._peg_._1068 or 1590_._344_._peg_._1928 or 1590_._344_._peg_._480 or 1590_._344_._peg_._74

3. 2-phenyl-1,3-propanediol monocarbamate:NAD+ oxidoreductase, EC 1.1.1.1
   NAD + 2-Phenyl-1,3-propanediol monocarbamate ⇌ NADH + H+ + 3-Carbamoyl-2-phenylpropionaldehyde  (cytosol)
   Genes: 1590_._344_._peg_._1008 or 1590_._344_._peg_._1068 or 1590_._344_._peg_._1928 or 1590_._344_._peg_._480 or 1590_._344_._peg_._74

Subsystem: Drug metabolism - cytochrome P450